One subsystem of AGORA2 Serratia sp FGI94, a genome-scale metabolic model of Serratia sp FGI94, version 2.01: 16 reactions and 11 genes.

reaction | equation | compartment | EC | gene rule | PMID
Amylomaltase (maltotriose) | Maltose + maltotriose => D-glucose + Maltotetraose | cytosol | 2.4.1.25 | Serratia_sp_FGI94__.RAST.CDS.4370 | -
beta-glucosidase (methyl-alpha-D-glucoside) | H2O + alpha-Methyl-D-glucoside <=> D-glucose + methanol | cytosol | 3.2.1.21 | Serratia_sp_FGI94__.RAST.CDS.2916 or Serratia_sp_FGI94__.RAST.CDS.3590 | -
beta-glucosidase | H2O + beta-Methylglucoside <=> D-glucose + methanol | cytosol | 3.2.1.21 | Serratia_sp_FGI94__.RAST.CDS.3590 or Serratia_sp_FGI94__.RAST.CDS.2916 | -
Amylomaltase (maltotetraose) | Maltose + Maltotetraose => D-glucose + maltopentaose | cytosol | 2.4.1.25 | Serratia_sp_FGI94__.RAST.CDS.4370 | -
Amylomaltase (maltopentaose) | Maltose + maltopentaose => D-glucose + Maltohexaose | cytosol | 2.4.1.25 | Serratia_sp_FGI94__.RAST.CDS.4370 | -
Amylomaltase (maltohexaose) | Maltose + Maltohexaose => D-glucose + maltoheptaose | cytosol | 2.4.1.25 | Serratia_sp_FGI94__.RAST.CDS.4370 | -
Maltodextrin phosphorylase (maltoheptaose) | maltoheptaose + phosphate <=> D-Glucose 1-phosphate + Maltohexaose | cytosol | 2.4.1.1 | Serratia_sp_FGI94__.RAST.CDS.4371 | -
Maltodextrin phosphorylase (maltopentaose) | maltopentaose + phosphate <=> D-Glucose 1-phosphate + Maltotetraose | cytosol | 2.4.1.1 | Serratia_sp_FGI94__.RAST.CDS.4371 | -
Maltodextrin phosphorylase (maltohexaose) | Maltohexaose + phosphate <=> D-Glucose 1-phosphate + maltopentaose | cytosol | 2.4.1.1 | Serratia_sp_FGI94__.RAST.CDS.4371 | -
1,4-beta-D-Glucan glucohydrolase | cellobiose + H2O => 2 D-glucose | cytosol | 3.2.1.21 | Serratia_sp_FGI94__.RAST.CDS.2916 or Serratia_sp_FGI94__.RAST.CDS.3590 | -
glycogen phosphorylase | Glycogen + phosphate => D-Glucose 1-phosphate | cytosol | - | Serratia_sp_FGI94__.RAST.CDS.4371 | -
Alpha-Glucosidase | H2O + Maltose => 2 D-glucose | cytosol | 3.2.1.20 | (Serratia_sp_FGI94__.RAST.CDS.2242 or Serratia_sp_FGI94__.RAST.CDS.3360) or Serratia_sp_FGI94__.RAST.CDS.945 | -
maltose O-acetyltransferase | Acetyl-CoA + Maltose <=> Acetyl-maltose + CoA | cytosol | 2.3.1.79 | Serratia_sp_FGI94__.RAST.CDS.4198 | -
UDPglucose Pyrophosphohydrolase | H2O + UDPglucose => D-Glucose 1-phosphate + 2 H+ + UMP | cytosol | 3.6.1.45, 3.6.1.8, 3.6.1.9 | Serratia_sp_FGI94__.RAST.CDS.1044 | -
trehalose-6-phosphate hydrolase | H2O + alpha,alpha-Trehalose 6-phosphate => D-Glucose 6-phosphate + D-glucose | cytosol | 3.2.1.93 | Serratia_sp_FGI94__.RAST.CDS.423 | -
alpha,alpha-trehalose-phosphate synthase (UDP-forming) | D-Glucose 6-phosphate + UDPglucose => H+ + alpha,alpha-Trehalose 6-phosphate + UDP | cytosol | 2.4.1.15 | Serratia_sp_FGI94__.RAST.CDS.518 | -

Subsystem: Starch and sucrose metabolism